A KEGG organism pathway
Organism: Sulfonitrofixus jiaomeiensis (Prokaryotes > Bacteria > Campylobacterota > Sulfonitrofixus)
Projected from a reference pathway through KEGG orthologs, so not all of it need apply to this organism.
Only part of this genome's gene assignments is listed here. (part 2 of 2)

Further reactions
ADP-glucose <=> Amylose. ADP-glucose + Amylose <=> ADP + Amylose (R02421, EC 2.4.1.21). Catalysed by starch synthase: glgA (WCY20_00385), glgA (WCY20_00390).
Amylose <=> Starch (R02110, EC 2.4.1.18). Catalysed by 1,4-alpha-glucan branching enzyme: glgB (WCY20_00395).
Indoleglycerol phosphate <=> L-Tryptophan. L-Serine + Indoleglycerol phosphate <=> L-Tryptophan + D-Glyceraldehyde 3-phosphate + H2O (R02722, EC 4.2.1.20). Catalysed by tryptophan synthase alpha chain: trpA.
L-Homoserine <=> O-Phospho-L-homoserine. ATP + L-Homoserine <=> ADP + O-Phospho-L-homoserine (R01771, EC 2.7.1.39). Catalysed by homoserine kinase: thrB (WCY20_03805).
O-Phospho-L-homoserine <=> L-Threonine. O-Phospho-L-homoserine + H2O <=> L-Threonine + Orthophosphate (R01466, EC 4.2.3.1). Catalysed by threonine synthase: thrC (WCY20_05435).
dTDP-glucose <=> dTDP-4-oxo-6-deoxy-D-glucose. dTDP-glucose <=> dTDP-4-oxo-6-deoxy-D-glucose + H2O (R06513, EC 4.2.1.46). Catalysed by dTDP-glucose 4,6-dehydratase: rfbB (WCY20_09745).
Chorismate <=> Prephenate (R01715, EC 5.4.99.5). Catalysed by chorismate mutase / prephenate dehydratase: pheA (WCY20_03005).
Prephenate <=> Phenylpyruvate. Prephenate <=> Phenylpyruvate + H2O + CO2 (R01373, EC 4.2.1.51). Catalysed by chorismate mutase / prephenate dehydratase: pheA.
Phenylpyruvate <=> L-Phenylalanine. L-Phenylalanine + 2-Oxoglutarate <=> Phenylpyruvate + L-Glutamate (R00694, EC 2.6.1.1, 2.6.1.9). Catalysed by aspartate aminotransferase: WCY20_07730; histidinol-phosphate aminotransferase: hisC.
L-Arogenate <=> L-Phenylalanine. L-Arogenate <=> L-Phenylalanine + H2O + CO2 (R00691, EC 4.2.1.51). Catalysed by chorismate mutase / prephenate dehydratase: pheA.
Acetyl-CoA <=> Malonyl-CoA. ATP + Acetyl-CoA + HCO3- <=> ADP + Orthophosphate + Malonyl-CoA (R00742, EC 6.4.1.2). Catalysed by acetyl-CoA carboxylase, biotin carboxylase subunit: WCY20_01110; acetyl-CoA carboxylase carboxyl transferase subunit beta: accD (WCY20_06010); acetyl-CoA carboxylase biotin carboxyl carrier protein: accB (WCY20_01105).
Acetate <=> Acetyl-CoA. ATP + Acetate + CoA <=> AMP + Diphosphate + Acetyl-CoA (R00235, EC 6.2.1.1). Catalysed by acetyl-CoA synthetase: acs (WCY20_09970), acsA (WCY20_12665).
Malonyl-CoA <=> Dodecanoyl-[acyl-carrier protein]. Malonyl-CoA + Acetyl-CoA <=> Dodecanoyl-[acyl-carrier protein] (R11671). Catalysed by 3-oxoacyl-[acyl-carrier protein] reductase: WCY20_02915; enoyl-[acyl-carrier protein] reductase I: fabI (WCY20_01545).
L-Aspartate <=> Oxaloacetate. L-Aspartate + 2-Oxoglutarate <=> Oxaloacetate + L-Glutamate (R00355, EC 2.6.1.1). Catalysed by aspartate aminotransferase: WCY20_07730.
Oxaloacetate <=> Phosphoenolpyruvate. ATP + Oxaloacetate <=> ADP + Phosphoenolpyruvate + CO2 (R00341, EC 4.1.1.49). Catalysed by phosphoenolpyruvate carboxykinase (ATP): pckA (WCY20_02190).
Pyruvate <=> Phosphoenolpyruvate. ATP + Pyruvate <=> ADP + Phosphoenolpyruvate (R00200, EC 2.7.1.40). Catalysed by pyruvate kinase: pyk (WCY20_04185).
Pyruvate <=> Acetyl-CoA. Pyruvate + CoA + NAD+ <=> Acetyl-CoA + CO2 + NADH + H+ (R00209, EC 1.2.1.104). Catalysed by pyruvate dehydrogenase E1 component subunit alpha: pdhA (WCY20_12660); pyruvate dehydrogenase E1 component subunit beta: WCY20_12655; dihydrolipoyl dehydrogenase: lpdA.
Pyruvate <=> Acetyl-CoA. 2 Reduced ferredoxin + Acetyl-CoA + CO2 + 2 H+ <=> 2 Oxidized ferredoxin + Pyruvate + CoA (R01196, EC 1.2.7.1, 1.2.7.11). Catalysed by 2-oxoglutarate/2-oxoacid ferredoxin oxidoreductase subunit alpha: WCY20_02470; pyruvate-ferredoxin/flavodoxin oxidoreductase: nifJ (WCY20_05395).
Sinapyl alcohol <=> Syringyl lignin (R03919, EC 1.11.1.21). Catalysed by catalase-peroxidase: katG (WCY20_05700).
L-Tyrosine <=> 3-(4-Hydroxyphenyl)pyruvate. L-Tyrosine + 2-Oxoglutarate <=> 3-(4-Hydroxyphenyl)pyruvate + L-Glutamate (R00734, EC 2.6.1.1, 2.6.1.9). Catalysed by aspartate aminotransferase: WCY20_07730; histidinol-phosphate aminotransferase: hisC.
Coniferyl alcohol <=> Guaiacyl lignin (R02596, EC 1.11.1.21). Catalysed by catalase-peroxidase: katG.
4-Coumaryl alcohol <=> p-Hydroxyphenyl lignin (R04007, EC 1.11.1.21). Catalysed by catalase-peroxidase: katG.
Dimethylallyl diphosphate <=> tRNA containing 6-isopentenyladenosine. Dimethylallyl diphosphate + tRNA adenine <=> Diphosphate + tRNA containing 6-isopentenyladenosine (R01122, EC 2.5.1.75). Catalysed by tRNA dimethylallyltransferase: miaA (WCY20_11375).
Chorismate <=> 3-[(1-Carboxyvinyl)oxy]benzoate. Chorismate <=> 3-[(1-Carboxyvinyl)oxy]benzoate + H2O (R10666, EC 4.2.1.151). Catalysed by chorismate dehydratase: WCY20_01150.
3-[(1-Carboxyvinyl)oxy]benzoate <=> 6-Amino-6-deoxyfutalosine. S-Adenosyl-L-methionine + 3-[(1-Carboxyvinyl)oxy]benzoate + H2O <=> 6-Amino-6-deoxyfutalosine + L-Methionine + HCO3- (R10667, EC 2.5.1.120). Catalysed by aminodeoxyfutalosine synthase: mqnE (WCY20_04515).
(S)-2-Acetolactate <=> (R)-Acetoin. (S)-2-Acetolactate <=> (R)-Acetoin + CO2 (R02948, EC 4.1.1.5). Catalysed by acetolactate decarboxylase: budA (WCY20_06085).
2-Oxoglutarate <=> Succinyl-CoA. 2 Reduced ferredoxin + Succinyl-CoA + CO2 + 2 H+ <=> 2 Oxidized ferredoxin + 2-Oxoglutarate + CoA (R01197, EC 1.2.7.11, 1.2.7.3). Catalysed by 2-oxoglutarate/2-oxoacid ferredoxin oxidoreductase subunit alpha: WCY20_02470.
2-Oxoglutarate <=> Succinyl-CoA. 2-Oxoglutarate + CoA + NAD+ <=> Succinyl-CoA + CO2 + NADH + H+ (R08549, EC 1.2.1.105). Catalysed by dihydrolipoyl dehydrogenase: lpdA.
L-Glutamate <=> 2-Oxoglutarate. 2 L-Glutamate + NADP+ <=> L-Glutamine + 2-Oxoglutarate + NADPH + H+ (R00114, EC 1.4.1.13). Catalysed by glutamate synthase (NADPH) large chain: gltB (WCY20_05995); glutamate synthase (NADPH) small chain: WCY20_05805, WCY20_06000.
L-Glutamate <=> L-Glutamyl 5-phosphate. ATP + L-Glutamate <=> ADP + L-Glutamyl 5-phosphate (R00239, EC 2.7.2.11). Catalysed by glutamate 5-kinase: proB (WCY20_05725), proB (WCY20_09630).
N-Acetyl-L-glutamate <=> N-Acetyl-L-glutamate 5-phosphate. ATP + N-Acetyl-L-glutamate <=> ADP + N-Acetyl-L-glutamate 5-phosphate (R02649, EC 2.7.2.8). Catalysed by acetylglutamate kinase: argB (WCY20_05415).
Uroporphyrinogen I <=> Coproporphyrinogen I. Uroporphyrinogen I <=> Coproporphyrinogen I + 4 CO2 (R04972, EC 4.1.1.37). Catalysed by uroporphyrinogen decarboxylase: hemE.
L-Serine <=> Pyruvate. L-Serine <=> Pyruvate + Ammonia (R00220, EC 4.3.1.19). Catalysed by threonine dehydratase: ilvA (WCY20_07765).
L-Serine <=> O-Phospho-L-serine. O-Phospho-L-serine + H2O <=> L-Serine + Orthophosphate (R00582, EC 3.1.3.3). Catalysed by phosphoserine phosphatase: serB (WCY20_10470).
L-Homocysteine <=> L-Methionine. 5-Methyltetrahydrofolate + L-Homocysteine <=> Tetrahydrofolate + L-Methionine (R00946, EC 2.1.1.13). Catalysed by 5-methyltetrahydrofolate--homocysteine methyltransferase: metH (WCY20_12445).
2-(2'-Methylthio)ethylmalic acid <=> 3-(2'-Methylthio)ethylmalic acid (R08620, EC 4.2.1.170). Catalysed by 3-isopropylmalate/(R)-2-methylmalate dehydratase large subunit: leuC.
L-Homocysteine <=> L-Methionine. 5-Methyltetrahydropteroyltri-L-glutamate + L-Homocysteine <=> Tetrahydropteroyltri-L-glutamate + L-Methionine (R04405, EC 2.1.1.14). Catalysed by 5-methyltetrahydropteroyltriglutamate--homocysteine methyltransferase: metE (WCY20_08700).
2-Phospho-D-glycerate <=> Phosphoenolpyruvate. 2-Phospho-D-glycerate <=> Phosphoenolpyruvate + H2O (R00658, EC 4.2.1.11). Catalysed by enolase 1/2/3: eno (WCY20_12460).
2-Phospho-D-glycerate <=> 3-Phospho-D-glycerate (R01518, EC 5.4.2.12). Catalysed by 2,3-bisphosphoglycerate-independent phosphoglycerate mutase: gpmI (WCY20_11550).
Ammonia <=> L-Glutamine. L-Glutamine + H2O <=> L-Glutamate + Ammonia (R00256, EC 3.5.1.2, 6.3.5.5). Catalysed by carbamoyl-phosphate synthase large subunit: carB; carbamoyl-phosphate synthase small subunit: carA; phosphoribosylformylglycinamidine synthase subunit PurQ / glutaminase: purQ (WCY20_04015).
Phosphatidate <=> CDP-diacylglycerol. CTP + Phosphatidate <=> Diphosphate + CDP-diacylglycerol (R01799, EC 2.7.7.41). Catalysed by phosphatidate cytidylyltransferase: WCY20_12510.
Phosphatidate <=> 1-Acyl-sn-glycerol 3-phosphate. Phosphatidate + CoA <=> 1-Acyl-sn-glycerol 3-phosphate + Acyl-CoA (R02241, EC 2.3.1.51). Catalysed by 1-acyl-sn-glycerol-3-phosphate acyltransferase: WCY20_10380.
ADP <=> ATP. ATP + NDP <=> ADP + Nucleoside triphosphate (R00331, EC 2.7.4.6). Catalysed by nucleoside-diphosphate kinase: ndk (WCY20_02740).
N-Acetyl-L-glutamate 5-semialdehyde <=> N-Acetyl-L-glutamate 5-phosphate. N-Acetyl-L-glutamate 5-semialdehyde + Orthophosphate + NADP+ <=> N-Acetyl-L-glutamate 5-phosphate + NADPH + H+ (R03443, EC 1.2.1.38). Catalysed by N-acetyl-gamma-glutamyl-phosphate reductase: argC (WCY20_03465).
D-Ribulose 5-phosphate <=> D-Xylulose 5-phosphate (R01529, EC 5.1.3.1). Catalysed by ribulose-phosphate 3-epimerase: rpe (WCY20_11515).
D-Fructose 1,6-bisphosphate <=> Glycerone phosphate + D-Glyceraldehyde 3-phosphate (R01068, EC 4.1.2.13). Catalysed by fructose-bisphosphate aldolase, class II: fbaA (WCY20_04245).
D-Glyceraldehyde 3-phosphate <=> Glycerone phosphate (R01015, EC 5.3.1.1). Catalysed by triosephosphate isomerase (TIM): WCY20_01540.
D-Glyceraldehyde 3-phosphate + D-Fructose 6-phosphate <=> D-Erythrose 4-phosphate + D-Xylulose 5-phosphate. D-Fructose 6-phosphate + D-Glyceraldehyde 3-phosphate <=> D-Erythrose 4-phosphate + D-Xylulose 5-phosphate (R01067, EC 2.2.1.1). Catalysed by transketolase: tkt (WCY20_12130).
D-Glyceraldehyde 3-phosphate + Sedoheptulose 7-phosphate <=> D-Xylulose 5-phosphate + D-Ribose 5-phosphate. Sedoheptulose 7-phosphate + D-Glyceraldehyde 3-phosphate <=> D-Ribose 5-phosphate + D-Xylulose 5-phosphate (R01641, EC 2.2.1.1). Catalysed by transketolase: tkt.
D-Ribose 5-phosphate <=> D-Ribulose 5-phosphate (R01056, EC 5.3.1.6). Catalysed by ribose 5-phosphate isomerase B: rpiB (WCY20_07005).
2-Oxoadipate <=> Glutaryl-CoA. 2-Oxoadipate + CoA + NAD+ <=> Glutaryl-CoA + CO2 + NADH + H+ (R01933, EC 1.2.1.-). Catalysed by dihydrolipoyl dehydrogenase: lpdA.
Indole <=> L-Tryptophan. L-Serine + Indole <=> L-Tryptophan + H2O (R00674, EC 4.2.1.20). Catalysed by tryptophan synthase alpha chain: trpA.
Urea-1-carboxylate <=> CO2. Urea-1-carboxylate + H2O <=> 2 CO2 + 2 Ammonia (R00005, EC 3.5.1.54). Catalysed by allophanate hydrolase: atzF (WCY20_13620).
L-Arginine <=> Agmatine. L-Arginine <=> Agmatine + CO2 (R00566, EC 4.1.1.19). Catalysed by arginine decarboxylase: speA (WCY20_07715).
N1-[(S)-3-amino-3-carboxypropyl]agmatine <=> N1-(3-Aminopropyl)agmatine. N1-[(S)-3-amino-3-carboxypropyl]agmatine <=> N1-(3-Aminopropyl)agmatine + CO2 (R13284, EC 4.1.1.127). Catalysed by carboxyaminopropylagmatine decarboxylase: nspC (WCY20_08045).
(S)-Malate <=> Fumarate. (S)-Malate <=> Fumarate + H2O (R01082, EC 4.2.1.2). Catalysed by fumarate hydratase, class II: fumC (WCY20_07560).
D-Glucose 1-phosphate <=> alpha-D-Glucose 6-phosphate (R00959, EC 5.4.2.2). Catalysed by phosphoglucomutase: pgm (WCY20_00335).
alpha-D-Glucose 6-phosphate <=> beta-D-Glucose 6-phosphate (R02739, EC 5.3.1.9). Catalysed by glucose-6-phosphate isomerase: WCY20_00345.
beta-D-Glucose 6-phosphate <=> D-Glucono-1,5-lactone 6-phosphate. beta-D-Glucose 6-phosphate + NADP+ <=> D-Glucono-1,5-lactone 6-phosphate + NADPH + H+ (R02736, EC 1.1.1.363, 1.1.1.49). Catalysed by glucose-6-phosphate 1-dehydrogenase: zwf (WCY20_04695).
D-Glucono-1,5-lactone 6-phosphate <=> 6-Phospho-D-gluconate. D-Glucono-1,5-lactone 6-phosphate + H2O <=> 6-Phospho-D-gluconate (R02035, EC 3.1.1.31). Catalysed by 6-phosphogluconolactonase: pgl (WCY20_04690).
beta-D-Glucose 6-phosphate <=> D-Glucono-1,5-lactone 6-phosphate. beta-D-Glucose 6-phosphate + NAD+ <=> D-Glucono-1,5-lactone 6-phosphate + NADH + H+ (R10907, EC 1.1.1.363). Catalysed by glucose-6-phosphate 1-dehydrogenase: zwf.
alpha-D-Glucose 6-phosphate <=> beta-D-Fructose 6-phosphate (R02740, EC 5.3.1.9). Catalysed by glucose-6-phosphate isomerase: WCY20_00345.
alpha-D-Glucose 6-phosphate <=> D-Fructose 6-phosphate (R13199, EC 5.3.1.9). Catalysed by glucose-6-phosphate isomerase: WCY20_00345.
D-Glucose 1-phosphate <=> D-Glucose 6-phosphate (R08639, EC 5.4.2.2). Catalysed by phosphoglucomutase: pgm.
D-Glucose 6-phosphate <=> D-Glucose. ATP + D-Glucose <=> ADP + D-Glucose 6-phosphate (R00299, EC 2.7.1.2). Catalysed by glucokinase: glk (WCY20_06685).
D-Glucose 6-phosphate <=> D-Fructose 6-phosphate (R00771, EC 5.3.1.9). Catalysed by glucose-6-phosphate isomerase: WCY20_00345.
Starch <=> D-Glucose 1-phosphate. Starch + Orthophosphate <=> Amylose + D-Glucose 1-phosphate (R02111, EC 2.4.1.1). Catalysed by glycogen phosphorylase: glgP (WCY20_00350).
Succinate <=> Succinyl-CoA. ATP + Succinate + CoA <=> ADP + Orthophosphate + Succinyl-CoA (R00405, EC 6.2.1.5). Catalysed by succinyl-CoA synthetase alpha subunit: sucD (WCY20_07550); succinyl-CoA synthetase beta subunit: sucC (WCY20_07555).
Succinate <=> Fumarate. Quinone + Succinate <=> Hydroquinone + Fumarate (R02164, EC 1.3.5.1). Catalysed by succinate dehydrogenase flavoprotein subunit: sdhA (WCY20_07835).
L-Threonine <=> 2-Oxobutanoate. L-Threonine <=> 2-Oxobutanoate + Ammonia (R00996, EC 4.3.1.19). Catalysed by threonine dehydratase: ilvA.
Fe-coproporphyrin III <=> Coproporphyrin III. Fe-coproporphyrin III + 2 H+ <=> Coproporphyrin III + Fe2+ (R11329, EC 4.99.1.9). Catalysed by protoporphyrin/coproporphyrin ferrochelatase: hemH.
Aminofructose 6-phosphate <=> Iminoerythrose 4-phosphate. Aminofructose 6-phosphate + D-Ribose 5-phosphate <=> Iminoerythrose 4-phosphate + Sedoheptulose 7-phosphate (R06590, EC 2.2.1.1). Catalysed by transketolase: tkt.
IMP <=> 1-(5'-Phosphoribosyl)-5-formamido-4-imidazolecarboxamide. IMP + H2O <=> 1-(5'-Phosphoribosyl)-5-formamido-4-imidazolecarboxamide (R01127, EC 3.5.4.10). Catalysed by phosphoribosylaminoimidazolecarboxamide formyltransferase / IMP cyclohydrolase: purH (WCY20_10145).
Xanthosine 5'-phosphate <=> Xanthosine. Xanthosine 5'-phosphate + H2O <=> Xanthosine + Orthophosphate (R02719, EC 3.1.3.5). Catalysed by 5'/3'-nucleotidase: surE (WCY20_03180).
L-Asparagine <=> L-Aspartate. L-Asparagine + H2O <=> L-Aspartate + Ammonia (R00485, EC 3.5.1.1). Catalysed by L-asparaginase: WCY20_11085.
L-Asparagine <=> L-Aspartate. ATP + L-Aspartate + L-Glutamine + H2O <=> AMP + Diphosphate + L-Asparagine + L-Glutamate (R00578, EC 6.3.5.4). Catalysed by asparagine synthase (glutamine-hydrolysing): asnB (WCY20_01070).
5-Phosphoribosylamine <=> 5-Phospho-alpha-D-ribose 1-diphosphate. 5-Phosphoribosylamine + Diphosphate + L-Glutamate <=> L-Glutamine + 5-Phospho-alpha-D-ribose 1-diphosphate + H2O (R01072, EC 2.4.2.14). Catalysed by amidophosphoribosyltransferase: purF (WCY20_01840).
beta-D-Glucose <=> beta-D-Glucose 6-phosphate. ATP + beta-D-Glucose <=> ADP + beta-D-Glucose 6-phosphate (R01600, EC 2.7.1.2). Catalysed by glucokinase: glk.
Apo-[acyl-carrier protein] <=> Acyl-carrier protein. CoA + Apo-[acyl-carrier protein] <=> Adenosine 3',5'-bisphosphate + Acyl-carrier protein (R01625, EC 2.7.8.7). Catalysed by holo-[acyl-carrier protein] synthase: acpS (WCY20_05155).
alpha-D-Glucose <=> alpha-D-Glucose 6-phosphate. ATP + alpha-D-Glucose <=> ADP + alpha-D-Glucose 6-phosphate (R01786, EC 2.7.1.2). Catalysed by glucokinase: glk.
5-Phosphoribosylamine <=> 5'-Phosphoribosylglycinamide. ATP + 5-Phosphoribosylamine + Glycine <=> ADP + Orthophosphate + 5'-Phosphoribosylglycinamide (R04144, EC 6.3.4.13). Catalysed by phosphoribosylamine---glycine ligase: purD (WCY20_11165).
5'-Phosphoribosylglycinamide <=> 5'-Phosphoribosyl-N-formylglycinamide. 10-Formyltetrahydrofolate + 5'-Phosphoribosylglycinamide <=> Tetrahydrofolate + 5'-Phosphoribosyl-N-formylglycinamide (R04325, EC 2.1.2.2). Catalysed by phosphoribosylglycinamide formyltransferase 1: purN (WCY20_00645).
5'-Phosphoribosyl-N-formylglycinamide <=> 2-(Formamido)-N1-(5'-phosphoribosyl)acetamidine. ATP + 5'-Phosphoribosyl-N-formylglycinamide + L-Glutamine + H2O <=> ADP + Orthophosphate + 2-(Formamido)-N1-(5'-phosphoribosyl)acetamidine + L-Glutamate (R04463, EC 6.3.5.3). Catalysed by phosphoribosylformylglycinamidine synthase subunit PurS: purS (WCY20_04020); phosphoribosylformylglycinamidine synthase subunit PurQ / glutaminase: purQ; phosphoribosylformylglycinamidine synthase subunit PurL: purL (WCY20_10250).
2-(Formamido)-N1-(5'-phosphoribosyl)acetamidine <=> Aminoimidazole ribotide. ATP + 2-(Formamido)-N1-(5'-phosphoribosyl)acetamidine <=> ADP + Orthophosphate + Aminoimidazole ribotide (R04208, EC 6.3.3.1). Catalysed by phosphoribosylformylglycinamidine cyclo-ligase: purM (WCY20_00780).
1-(5-Phospho-D-ribosyl)-5-amino-4-imidazolecarboxylate <=> 1-(5'-Phosphoribosyl)-5-amino-4-(N-succinocarboxamide)-imidazole. ATP + 1-(5-Phospho-D-ribosyl)-5-amino-4-imidazolecarboxylate + L-Aspartate <=> ADP + Orthophosphate + 1-(5'-Phosphoribosyl)-5-amino-4-(N-succinocarboxamide)-imidazole (R04591, EC 6.3.2.6). Catalysed by phosphoribosylaminoimidazole-succinocarboxamide synthase: purC (WCY20_04025).
1-(5'-Phosphoribosyl)-5-amino-4-(N-succinocarboxamide)-imidazole <=> 1-(5'-Phosphoribosyl)-5-amino-4-imidazolecarboxamide. 1-(5'-Phosphoribosyl)-5-amino-4-(N-succinocarboxamide)-imidazole <=> Fumarate + 1-(5'-Phosphoribosyl)-5-amino-4-imidazolecarboxamide (R04559, EC 4.3.2.2). Catalysed by adenylosuccinate lyase: purB (WCY20_14185).
1-(5'-Phosphoribosyl)-5-amino-4-imidazolecarboxamide <=> 1-(5'-Phosphoribosyl)-5-formamido-4-imidazolecarboxamide. 10-Formyltetrahydrofolate + 1-(5'-Phosphoribosyl)-5-amino-4-imidazolecarboxamide <=> Tetrahydrofolate + 1-(5'-Phosphoribosyl)-5-formamido-4-imidazolecarboxamide (R04560, EC 2.1.2.3). Catalysed by phosphoribosylaminoimidazolecarboxamide formyltransferase / IMP cyclohydrolase: purH.
UDP-glucose <=> D-Glucose 1-phosphate. UTP + D-Glucose 1-phosphate <=> Diphosphate + UDP-glucose (R00289, EC 2.7.7.9). Catalysed by UTP--glucose-1-phosphate uridylyltransferase: galU (WCY20_04700), galU (WCY20_10925).
Enzyme N6-(dihydrolipoyl)lysine + NAD+ <=> Enzyme N6-(lipoyl)lysine + NADH + H+ (R07618, EC 1.8.1.4). Catalysed by dihydrolipoyl dehydrogenase: lpdA.

Other genes on the map
plsX (WCY20_02755): phosphate acyltransferase [K03621; EC 2.3.1.274]

This pathway is Biosynthesis of secondary metabolites - Sulfonitrofixus jiaomeiensis.
KEGG pathway sji01110

Modules complete in this genome
Valine/isoleucine biosynthesis, pyruvate => valine / 2-oxobutanoate => isoleucine (M00019)
Cysteine biosynthesis, serine => cysteine (M00021)
Shikimate pathway, phosphoenolpyruvate + erythrose-4P => chorismate (M00022)
Tryptophan biosynthesis, chorismate => tryptophan (M00023)
Histidine biosynthesis, PRPP => histidine (M00026)
Pantothenate biosynthesis, valine/L-aspartate => pantothenate (M00119)
Heme biosynthesis, plants and bacteria, glutamate => heme (M00121)
Leucine biosynthesis, 2-oxoisovalerate => 2-oxoisocaproate (M00432)
